A KEGG organism pathway
Organism: Serratia surfactantfaciens (Prokaryotes > Bacteria > Enterobacteria > Serratia)
Projected from a reference pathway through KEGG orthologs, so not all of it need apply to this organism.
Only part of this genome's gene assignments is listed here.

Reaction sequence 1 (genes listed for only part of it):
Step 1: GTP => Formamidopyrimidine nucleoside triphosphate. GTP + H2O <=> Formamidopyrimidine nucleoside triphosphate (R00428, EC 3.5.4.16). Catalysed by GTP cyclohydrolase IA: ATE40_004495; GTP cyclohydrolase IB: ATE40_009785.
Step 2: Formamidopyrimidine nucleoside triphosphate => 2,5-Diaminopyrimidine nucleoside triphosphate. Formamidopyrimidine nucleoside triphosphate + H2O <=> 2,5-Diaminopyrimidine nucleoside triphosphate + Formate (R05046, EC 3.5.4.16). Catalysed by GTP cyclohydrolase IA: ATE40_004495; GTP cyclohydrolase IB: ATE40_009785.
Step 3: 2,5-Diaminopyrimidine nucleoside triphosphate <=> 2,5-Diamino-6-(5'-triphosphoryl-3',4'-trihydroxy-2'-oxopentyl)-amino-4-oxopyrimidine (R05048, EC 3.5.4.16). Catalysed by GTP cyclohydrolase IA: ATE40_004495; GTP cyclohydrolase IB: ATE40_009785.
Step 4: 2,5-Diamino-6-(5'-triphosphoryl-3',4'-trihydroxy-2'-oxopentyl)-amino-4-oxopyrimidine => 7,8-Dihydroneopterin 3'-triphosphate. 7,8-Dihydroneopterin 3'-triphosphate + H2O <=> 2,5-Diamino-6-(5'-triphosphoryl-3',4'-trihydroxy-2'-oxopentyl)-amino-4-oxopyrimidine (R04639, EC 3.5.4.16). Catalysed by GTP cyclohydrolase IA: ATE40_004495; GTP cyclohydrolase IB: ATE40_009785.
Step 5: 7,8-Dihydroneopterin 3'-triphosphate => Dihydroneopterin phosphate. 7,8-Dihydroneopterin 3'-triphosphate + H2O <=> Dihydroneopterin phosphate + Diphosphate (R04638, EC 3.6.1.67). Catalysed by dihydroneopterin triphosphate diphosphatase: ATE40_010590.
Step 6: Dihydroneopterin phosphate => 7,8-Dihydroneopterin. Reaction R04621.
- Alternative to steps 5-6: 7,8-Dihydroneopterin 3'-triphosphate => 7,8-Dihydroneopterin. 7,8-Dihydroneopterin 3'-triphosphate + 3 H2O <=> 7,8-Dihydroneopterin + 3 Orthophosphate (R04620, EC 3.1.3.1). Catalysed by alkaline phosphatase: ATE40_004345, ATE40_017770.
Step 7: 7,8-Dihydroneopterin => 6-(Hydroxymethyl)-7,8-dihydropterin. 7,8-Dihydroneopterin <=> Glycolaldehyde + 6-(Hydroxymethyl)-7,8-dihydropterin (R03504, EC 4.1.2.25). Catalysed by 7,8-dihydroneopterin aldolase/epimerase/oxygenase: ATE40_017815.
Step 8: 6-(Hydroxymethyl)-7,8-dihydropterin => 6-Hydroxymethyl-7,8-dihydropterin diphosphate. ATP + 6-(Hydroxymethyl)-7,8-dihydropterin <=> AMP + 6-Hydroxymethyl-7,8-dihydropterin diphosphate (R03503, EC 2.7.6.3). Catalysed by 2-amino-4-hydroxy-6-hydroxymethyldihydropteridine diphosphokinase: ATE40_017205.
Step 9: From the product of step 7: 6-(Hydroxymethyl)-7,8-dihydropterin => Dihydropteroate. 6-(Hydroxymethyl)-7,8-dihydropterin + 4-Aminobenzoate <=> Dihydropteroate + H2O (R03066, EC 2.5.1.15). Catalysed by dihydropteroate synthase: ATE40_022820.
Step 10: From the product of step 8: 6-Hydroxymethyl-7,8-dihydropterin diphosphate => Dihydropteroate. 6-Hydroxymethyl-7,8-dihydropterin diphosphate + 4-Aminobenzoate <=> Diphosphate + Dihydropteroate (R03067, EC 2.5.1.15). Catalysed by dihydropteroate synthase: ATE40_022820.
Step 11: Dihydropteroate => Dihydrofolate. ATP + Dihydropteroate + L-Glutamate <=> ADP + Orthophosphate + Dihydrofolate (R02237, EC 6.3.2.12, 6.3.2.17). Catalysed by dihydrofolate synthase / folylpolyglutamate synthase: ATE40_013855.
Step 12: Dihydrofolate <=> Tetrahydrofolate. Tetrahydrofolate + NAD+ <=> Dihydrofolate + NADH + H+ (R00936, EC 1.5.1.3). Catalysed by dihydrofolate reductase: folA (ATE40_000160). Alternatively: Tetrahydrofolate + NADP+ <=> Dihydrofolate + NADPH + H+ (R00939, EC 1.5.1.3). Catalysed by dihydrofolate reductase: folA.

Reaction sequence 2 (genes listed for only part of it):
Step 1: GTP => 2,5-Diamino-6-(5-phospho-D-ribosylamino)pyrimidin-4(3H)-one. GTP + 4 H2O <=> Formate + 2,5-Diamino-6-(5-phospho-D-ribosylamino)pyrimidin-4(3H)-one + 2 Orthophosphate (R00425, EC 3.5.4.25). Catalysed by GTP cyclohydrolase II: ATE40_009935.
Step 2: 2,5-Diamino-6-(5-phospho-D-ribosylamino)pyrimidin-4(3H)-one => 5-Amino-6-(5'-phosphoribosylamino)uracil. 2,5-Diamino-6-(5-phospho-D-ribosylamino)pyrimidin-4(3H)-one + H2O <=> 5-Amino-6-(5'-phosphoribosylamino)uracil + Ammonia (R03459, EC 3.5.4.26). Catalysed by diaminohydroxyphosphoribosylaminopyrimidine deaminase / 5-amino-6-(5-phosphoribosylamino)uracil reductase: ATE40_001775.
Step 3: 5-Amino-6-(5'-phosphoribosylamino)uracil => 5-Amino-6-(5'-phospho-D-ribitylamino)uracil. 5-Amino-6-(5'-phospho-D-ribitylamino)uracil + NADP+ <=> 5-Amino-6-(5'-phosphoribosylamino)uracil + NADPH + H+ (R03458, EC 1.1.1.193). Catalysed by diaminohydroxyphosphoribosylaminopyrimidine deaminase / 5-amino-6-(5-phosphoribosylamino)uracil reductase: ATE40_001775.
Step 4: 5-Amino-6-(5'-phospho-D-ribitylamino)uracil => 5-Amino-6-(1-D-ribitylamino)uracil. 5-Amino-6-(5'-phospho-D-ribitylamino)uracil + H2O <=> 5-Amino-6-(1-D-ribitylamino)uracil + Orthophosphate (R07280, EC 3.1.3.104). Catalysed by FMN hydrolase / 5-amino-6-(5-phospho-D-ribitylamino)uracil phosphatase: ATE40_021670.
Step 5: New starting compound: D-Ribulose 5-phosphate => L-3,4-Dihydroxybutan-2-one 4-phosphate. Reaction R07281.
Step 6: 5-Amino-6-(1-D-ribitylamino)uracil + L-3,4-Dihydroxybutan-2-one 4-phosphate => 6,7-Dimethyl-8-(D-ribityl)lumazine. Reaction R04457.
Step 7: 6,7-Dimethyl-8-(D-ribityl)lumazine => Riboflavin. Reaction R00066.
Step 8: Riboflavin => FMN. ATP + Riboflavin <=> ADP + FMN (R00549, EC 2.7.1.26). Catalysed by riboflavin kinase / FMN adenylyltransferase: ATE40_000075.
Step 9: FMN => FAD. ATP + FMN <=> Diphosphate + FAD (R00161, EC 2.7.7.2). Catalysed by riboflavin kinase / FMN adenylyltransferase: ATE40_000075.

Reaction sequence 3:
Step 1: GTP => (8S)-3',8-Cyclo-7,8-dihydroguanosine 5'-triphosphate. GTP + S-Adenosyl-L-methionine + Reduced acceptor <=> (8S)-3',8-Cyclo-7,8-dihydroguanosine 5'-triphosphate + 5'-Deoxyadenosine + L-Methionine + Acceptor (R09394, EC 4.1.99.22). Catalysed by GTP 3',8-cyclase: moaA (ATE40_003235).
Step 2: (8S)-3',8-Cyclo-7,8-dihydroguanosine 5'-triphosphate => Precursor Z. (8S)-3',8-Cyclo-7,8-dihydroguanosine 5'-triphosphate + H2O <=> Precursor Z + Diphosphate (R11372, EC 4.6.1.17). Catalysed by cyclic pyranopterin monophosphate synthase: ATE40_003245.
Step 3: Precursor Z => Molybdopterin. Precursor Z + 2 Thiocarboxy-[sulfur-carrier protein] <=> Molybdopterin + 2 Sulfur-carrier protein (R09395, EC 2.8.1.12). Catalysed by molybdopterin synthase catalytic subunit: moaE (ATE40_003255).
Step 4: Molybdopterin => Adenylated molybdopterin. ATP + Molybdopterin <=> Diphosphate + Adenylated molybdopterin (R09726, EC 2.7.7.75). Catalysed by molybdopterin adenylyltransferase: ATE40_003240; molybdopterin adenylyltransferase: ATE40_000035.
Step 5: Adenylated molybdopterin => Molybdoenzyme molybdenum cofactor. Adenylated molybdopterin + Molybdate <=> Molybdoenzyme molybdenum cofactor + AMP + H2O (R09735, EC 2.10.1.1). Catalysed by molybdopterin molybdotransferase: ATE40_004430.

Reaction sequence 4 (genes listed for only part of it):
Step 1: L-Valine <=> 3-Methyl-2-oxobutanoic acid. L-Valine + 2-Oxoglutarate <=> 3-Methyl-2-oxobutanoic acid + L-Glutamate (R01214, EC 2.6.1.42). Catalysed by branched-chain amino acid aminotransferase: ATE40_020050.
Step 2: 3-Methyl-2-oxobutanoic acid => 2-Dehydropantoate. 5,10-Methylenetetrahydrofolate + 3-Methyl-2-oxobutanoic acid + H2O <=> Tetrahydrofolate + 2-Dehydropantoate (R01226, EC 2.1.2.11). Catalysed by 3-methyl-2-oxobutanoate hydroxymethyltransferase: ATE40_017220.
Step 3: 2-Dehydropantoate => (R)-Pantoate. Reaction R02472.
Step 4: New starting compound: L-Aspartate => beta-Alanine. L-Aspartate <=> beta-Alanine + CO2 (R00489, EC 4.1.1.11). Catalysed by aspartate 1-decarboxylase: ATE40_017230.
Step 5: (R)-Pantoate + beta-Alanine => Pantothenate. ATP + (R)-Pantoate + beta-Alanine <=> AMP + Diphosphate + Pantothenate (R02473, EC 6.3.2.1). Catalysed by pantoate--beta-alanine ligase: ATE40_017225.

Reaction sequence 5 (genes listed for only part of it):
Step 1: IMP => N6-(1,2-Dicarboxyethyl)-AMP. GTP + IMP + L-Aspartate <=> GDP + Orthophosphate + N6-(1,2-Dicarboxyethyl)-AMP (R01135, EC 6.3.4.4). Catalysed by adenylosuccinate synthase: ATE40_022575.
Step 2: N6-(1,2-Dicarboxyethyl)-AMP => AMP. N6-(1,2-Dicarboxyethyl)-AMP <=> Fumarate + AMP (R01083, EC 4.3.2.2). Catalysed by adenylosuccinate lyase: ATE40_006775.
Step 3: AMP => ADP. Reaction R00127 or R00333.
Step 4: ADP => ATP. Reaction R00331.

Reaction sequence 6 (genes listed for only part of it):
Step 1: Octanoyl-[acp] => [Lipoyl-carrier protein E2]-N6-octanoyl-L-lysine. Octanoyl-[acp] + Lipoyl-carrier protein E2 <=> [Lipoyl-carrier protein E2]-N6-octanoyl-L-lysine + Acyl-carrier protein (R12427, EC 2.3.1.181). Catalysed by lipoyl(octanoyl) transferase: ATE40_002530.
Step 2: [Lipoyl-carrier protein E2]-N6-octanoyl-L-lysine => Enzyme N6-(dihydrolipoyl)lysine. Reaction R12423.
Step 3: From the substrate of step 1: Octanoyl-[acp] => [Glycine cleavage system H]-N6-octanoyl-L-lysine. Octanoyl-[acp] + Glycine cleavage system H <=> [Glycine cleavage system H]-N6-octanoyl-L-lysine + Acyl-carrier protein (R12428, EC 2.3.1.181). Catalysed by lipoyl(octanoyl) transferase: ATE40_002530.
Step 4: [Glycine cleavage system H]-N6-octanoyl-L-lysine => Dihydrolipoylprotein. Reaction R12424.

Reaction sequence 7 (genes listed for only part of it):
Step 1: Malonyl-[acyl-carrier protein] => Malonyl-[acp] methyl ester. Reaction R09543.
Step 2: Malonyl-[acp] methyl ester => 3-Ketoglutaryl-[acp] methyl ester. Malonyl-[acp] methyl ester + Malonyl-[acyl-carrier protein] <=> 3-Ketoglutaryl-[acp] methyl ester + CO2 + Acyl-carrier protein (R10115, EC 2.3.1.179, 2.3.1.41). Catalysed by 3-oxoacyl-[acyl-carrier-protein] synthase I: ATE40_014000; 3-oxoacyl-[acyl-carrier-protein] synthase II: ATE40_005445, ATE40_006105.
Step 3: 3-Ketoglutaryl-[acp] methyl ester => 3-Hydroxyglutaryl-[acp] methyl ester. 3-Ketoglutaryl-[acp] methyl ester + NADPH + H+ <=> 3-Hydroxyglutaryl-[acp] methyl ester + NADP+ (R10116, EC 1.1.1.100). Catalysed by 3-oxoacyl-[acyl-carrier protein] reductase: fabG (ATE40_006095), ATE40_008410, ATE40_011730, ATE40_015880, ATE40_018535, ATE40_021345, ATE40_023575.
Step 4: 3-Hydroxyglutaryl-[acp] methyl ester => Enoylglutaryl-[acp] methyl ester. 3-Hydroxyglutaryl-[acp] methyl ester <=> Enoylglutaryl-[acp] methyl ester + H2O (R10117, EC 4.2.1.59). Catalysed by 3-hydroxyacyl-[acyl-carrier-protein] dehydratase: ATE40_008690, ATE40_016160.
Step 5: Enoylglutaryl-[acp] methyl ester => Glutaryl-[acp] methyl ester. Reaction R10118.
Step 6: Glutaryl-[acp] methyl ester => 3-Ketopimeloyl-[acp] methyl ester. Glutaryl-[acp] methyl ester + Malonyl-[acyl-carrier protein] <=> 3-Ketopimeloyl-[acp] methyl ester + CO2 + Acyl-carrier protein (R10119, EC 2.3.1.179, 2.3.1.41). Catalysed by 3-oxoacyl-[acyl-carrier-protein] synthase I: ATE40_014000; 3-oxoacyl-[acyl-carrier-protein] synthase II: ATE40_005445, ATE40_006105.
Step 7: 3-Ketopimeloyl-[acp] methyl ester => 3-Hydroxypimeloyl-[acp] methyl ester. 3-Ketopimeloyl-[acp] methyl ester + NADPH + H+ <=> 3-Hydroxypimeloyl-[acp] methyl ester + NADP+ (R10120, EC 1.1.1.100). Catalysed by 3-oxoacyl-[acyl-carrier protein] reductase: fabG, ATE40_008410, ATE40_011730, ATE40_015880, ATE40_018535, ATE40_021345, ATE40_023575.
Step 8: 3-Hydroxypimeloyl-[acp] methyl ester => Enoylpimeloyl-[acp] methyl ester. 3-Hydroxypimeloyl-[acp] methyl ester <=> Enoylpimeloyl-[acp] methyl ester + H2O (R10121, EC 4.2.1.59). Catalysed by 3-hydroxyacyl-[acyl-carrier-protein] dehydratase: ATE40_008690, ATE40_016160.
Step 9: Enoylpimeloyl-[acp] methyl ester => Pimeloyl-[acyl-carrier protein] methyl ester. Reaction R10122.
Step 10: Pimeloyl-[acyl-carrier protein] methyl ester => Pimeloyl-[acyl-carrier protein]. Reaction R09725.

Further reactions:
- Uroporphyrinogen III => Precorrin 2. 2 S-Adenosyl-L-methionine + Uroporphyrinogen III <=> 2 S-Adenosyl-L-homocysteine + Precorrin 2 (R03194, EC 2.1.1.107). Catalysed by uroporphyrin-III C-methyltransferase: ATE40_021625.
- Isochorismate => 2-Succinyl-5-enolpyruvyl-6-hydroxy-3-cyclohexene-1-carboxylate. Isochorismate + 2-Oxoglutarate <=> 2-Succinyl-5-enolpyruvyl-6-hydroxy-3-cyclohexene-1-carboxylate + CO2 (R08165, EC 2.2.1.9). Catalysed by 2-succinyl-5-enolpyruvyl-6-hydroxy-3-cyclohexene-1-carboxylate synthase: ATE40_013610.
- (S)-4-Amino-5-oxopentanoate => 5-Aminolevulinate. 5-Aminolevulinate <=> (S)-4-Amino-5-oxopentanoate (R02272, EC 5.4.3.8). Catalysed by glutamate-1-semialdehyde 2,1-aminomutase: ATE40_000465.
- Hydroxymethylbilane => Uroporphyrinogen III. Hydroxymethylbilane <=> Uroporphyrinogen III + H2O (R03165, EC 4.2.1.75). Catalysed by uroporphyrinogen-III synthase: ATE40_021630.
- Adenylyl-[sulfur-carrier protein] => Thiocarboxy-[sulfur-carrier protein]. [Enzyme]-S-sulfanylcysteine + Adenylyl-[sulfur-carrier protein] + Reduced acceptor <=> AMP + Thiocarboxy-[sulfur-carrier protein] + [Enzyme]-cysteine + Acceptor (R07461, EC 2.8.1.4). Catalysed by tRNA uracil 4-sulfurtransferase: ATE40_001820.
- 1-Deoxy-D-xylulose 5-phosphate + Iminoglycine + Thiocarboxy-[sulfur-carrier protein] => 2-[(2R,5Z)-2-Carboxy-4-methylthiazol-5(2H)-ylidene]ethyl phosphate. 1-Deoxy-D-xylulose 5-phosphate + Iminoglycine + Thiocarboxy-[sulfur-carrier protein] <=> 2-[(2R,5Z)-2-Carboxy-4-methylthiazol-5(2H)-ylidene]ethyl phosphate + Sulfur-carrier protein + 2 H2O (R10247, EC 2.8.1.10). Catalysed by thiazole synthase: ATE40_022175.
- 5-Methoxy-2-methyl-3-(all-trans-polyprenyl)benzene-1,4-diol => 3-Demethylubiquinol. 5-Methoxy-2-methyl-3-(all-trans-polyprenyl)benzene-1,4-diol + Reduced acceptor + Oxygen <=> 3-Demethylubiquinol + Acceptor + H2O (R12067, EC 1.14.99.60). Catalysed by 3-demethoxyubiquinol 3-hydroxylase: ubiF (ATE40_002655).
- L-Formylkynurenine => L-Kynurenine. L-Formylkynurenine + H2O <=> Formate + L-Kynurenine (R01959, EC 3.5.1.9). Catalysed by arylformamidase: ATE40_008650, ATE40_012080.
- Quinolinate => Nicotinate D-ribonucleotide. Nicotinate D-ribonucleotide + Diphosphate + CO2 <=> Quinolinate + 5-Phospho-alpha-D-ribose 1-diphosphate (R03348, EC 2.4.2.19). Catalysed by nicotinate-nucleotide pyrophosphorylase (carboxylating): ATE40_000450.
- D-Glucose 1-phosphate => UDP-glucose. UTP + D-Glucose 1-phosphate <=> Diphosphate + UDP-glucose (R00289, EC 2.7.7.9). Catalysed by UTP--glucose-1-phosphate uridylyltransferase: ATE40_004605.
- UDP-glucose => UDP-glucuronate. UDP-glucose + H2O + 2 NAD+ <=> UDP-glucuronate + 2 NADH + 2 H+ (R00286, EC 1.1.1.22). Catalysed by UDPglucose 6-dehydrogenase: ATE40_010220.
- 3-Amino-2-oxopropyl phosphate => Pyridoxine phosphate. 3-Amino-2-oxopropyl phosphate + 1-Deoxy-D-xylulose 5-phosphate <=> Pyridoxine phosphate + Orthophosphate + 2 H2O (R05838, EC 2.6.99.2). Catalysed by pyridoxine 5-phosphate synthase: ATE40_015460.
- Pantetheine 4'-phosphate => Dephospho-CoA. ATP + Pantetheine 4'-phosphate <=> Diphosphate + Dephospho-CoA (R03035, EC 2.7.7.3). Catalysed by pantetheine-phosphate adenylyltransferase: ATE40_020450.
- Thiamin monophosphate => Thiamine. Thiamin monophosphate + H2O <=> Thiamine + Orthophosphate (R02135, EC 3.1.3.1). Catalysed by alkaline phosphatase: ATE40_004345, ATE40_017770.
- L-Glutamine => Carbamoyl phosphate. 2 ATP + L-Glutamine + HCO3- + H2O <=> 2 ADP + Orthophosphate + L-Glutamate + Carbamoyl phosphate (R00575, EC 6.3.5.5). Catalysed by carbamoyl-phosphate synthase large subunit: ATE40_000130; carbamoyl-phosphate synthase small subunit: ATE40_000125.
- Carbamoyl phosphate => N-Carbamoyl-L-aspartate. Carbamoyl phosphate + L-Aspartate <=> Orthophosphate + N-Carbamoyl-L-aspartate (R01397, EC 2.1.3.2). Catalysed by aspartate carbamoyltransferase catalytic subunit: ATE40_023100; aspartate carbamoyltransferase regulatory subunit: ATE40_023095.
- N-Carbamoyl-L-aspartate => (S)-Dihydroorotate. (S)-Dihydroorotate + H2O <=> N-Carbamoyl-L-aspartate (R01993, EC 3.5.2.3). Catalysed by dihydroorotase: ATE40_018235.
- 7,8-Diaminononanoate => Dethiobiotin. ATP + 7,8-Diaminononanoate + CO2 <=> ADP + Orthophosphate + Dethiobiotin (R03182, EC 6.3.3.3). Catalysed by dethiobiotin synthetase: ATE40_003205.
- Dethiobiotin => Biotin. Dethiobiotin + Sulfur donor + 2 S-Adenosyl-L-methionine + 2 e- + 2 H+ <=> Biotin + 2 L-Methionine + 2 5'-Deoxyadenosine (R01078, EC 2.8.1.6). Catalysed by biotin synthase: ATE40_003190.
- L-Aspartate => Iminoaspartate. L-Aspartate + Oxygen <=> Iminoaspartate + Hydrogen peroxide (R00481, EC 1.4.3.16). Catalysed by L-aspartate oxidase: ATE40_015515.
- 3-Aminopropanal => beta-Alanine. 3-Aminopropanal + NAD+ + H2O <=> beta-Alanine + NADH + H+ (R00904, EC 1.2.1.3). Catalysed by aldehyde dehydrogenase (NAD+): ATE40_008415.
- 8-Amino-7-(carboxyamino)nonanoate => Dethiobiotin. 8-Amino-7-(carboxyamino)nonanoate + ATP <=> Dethiobiotin + ADP + Orthophosphate (R12934, EC 6.3.3.3). Catalysed by dethiobiotin synthetase: ATE40_003205.
- Tetrahydrofolate => 5,10-Methylenetetrahydrofolate. 5,10-Methylenetetrahydrofolate + Glycine + H2O <=> Tetrahydrofolate + L-Serine (R00945, EC 2.1.2.1). Catalysed by glycine hydroxymethyltransferase: ATE40_015325.
- Chorismate => 4-Amino-4-deoxychorismate. Chorismate + L-Glutamine <=> 4-Amino-4-deoxychorismate + L-Glutamate (R01716, EC 2.6.1.85). Catalysed by para-aminobenzoate synthetase component II: ATE40_019280; para-aminobenzoate synthetase component I: ATE40_010745.
- 4-Amino-4-deoxychorismate => 4-Aminobenzoate. 4-Amino-4-deoxychorismate <=> 4-Aminobenzoate + Pyruvate (R05553, EC 4.1.3.38). Catalysed by 4-amino-4-deoxychorismate lyase: ATE40_006110.
- Heme => Heme O. Heme + H2O + trans,trans-Farnesyl diphosphate <=> Heme O + Diphosphate (R07411, EC 2.5.1.141). Catalysed by heme o synthase: ATE40_001845.
- GTP => 7,8-Dihydroneopterin 3'-triphosphate. GTP + H2O <=> 7,8-Dihydroneopterin 3'-triphosphate + Formate (R00424, EC 3.5.4.16). Catalysed by GTP cyclohydrolase IA: ATE40_004495; GTP cyclohydrolase IB: ATE40_009785.
- 7,8-Dihydroneopterin 3'-triphosphate => 6-Pyruvoyltetrahydropterin. 7,8-Dihydroneopterin 3'-triphosphate <=> 6-Pyruvoyltetrahydropterin + Triphosphate (R04286, EC 4.2.3.12). Catalysed by 6-pyruvoyltetrahydropterin/6-carboxytetrahydropterin synthase: ATE40_000605.
- 6-Hydroxymethyl-7,8-dihydropterin diphosphate => N-[(7,8-Dihydropterin-6-yl)methyl]-4-(beta-D-ribofuranosyl)aniline 5'-phosphate. 6-Hydroxymethyl-7,8-dihydropterin diphosphate + 4-(beta-D-Ribofuranosyl)aniline 5'-phosphate <=> N-[(7,8-Dihydropterin-6-yl)methyl]-4-(beta-D-ribofuranosyl)aniline 5'-phosphate + Diphosphate (R10339, EC 2.5.1.105). Catalysed by 7,8-dihydropterin-6-yl-methyl-4-(beta-D-ribofuranosyl)aminobenzene 5'-phosphate synthase: ATE40_020880.
- Dihydrofolate <=> Folate. Dihydrofolate + NAD+ <=> Folate + NADH + H+ (R02235, EC 1.5.1.3). Catalysed by dihydrofolate reductase: folA.
- Folate => Tetrahydrofolate. Tetrahydrofolate + 2 NAD+ <=> Folate + 2 NADH + 2 H+ (R00937, EC 1.5.1.3). Catalysed by dihydrofolate reductase: folA.
- Tetrahydrofolate <=> THF-L-glutamate. ATP + Tetrahydrofolate + L-Glutamate <=> ADP + Orthophosphate + THF-L-glutamate (R00942, EC 6.3.2.17). Catalysed by dihydrofolate synthase / folylpolyglutamate synthase: ATE40_013855.
- Folate => Tetrahydrofolate. Tetrahydrofolate + 2 NADP+ <=> Folate + 2 NADPH + 2 H+ (R00940, EC 1.5.1.3). Catalysed by dihydrofolate reductase: folA.
- Dihydrofolate <=> Folate. Dihydrofolate + NADP+ <=> Folate + NADPH + H+ (R02236, EC 1.5.1.3). Catalysed by dihydrofolate reductase: folA.
- UDP-glucuronate <=> UDP-D-galacturonate (R01385, EC 5.1.3.6). Catalysed by UDP-glucuronate 4-epimerase: ATE40_010215.
- Enzyme N6-(dihydrolipoyl)lysine <=> Enzyme N6-(lipoyl)lysine. Enzyme N6-(dihydrolipoyl)lysine + NAD+ <=> Enzyme N6-(lipoyl)lysine + NADH + H+ (R07618, EC 1.8.1.4). Catalysed by dihydrolipoyl dehydrogenase: ATE40_017300, ATE40_020135.
- Pyridoxal <=> Pyridoxal phosphate. ATP + Pyridoxal <=> ADP + Pyridoxal phosphate (R00174, EC 2.7.1.35). Catalysed by pyridoxine kinase: ATE40_007975, ATE40_009420.
- Nicotinate => Nicotinate D-ribonucleotide. Nicotinate D-ribonucleotide + Diphosphate + ADP + Orthophosphate <=> Nicotinate + 5-Phospho-alpha-D-ribose 1-diphosphate + ATP + H2O + H+ (R01724, EC 6.3.4.21). Catalysed by nicotinate phosphoribosyltransferase: ATE40_005365.
- Pyridoxine <=> Pyridoxine phosphate. ATP + Pyridoxine <=> ADP + Pyridoxine phosphate (R01909, EC 2.7.1.35). Catalysed by pyridoxine kinase: ATE40_007975, ATE40_009420.
- Octanoic acid => [Lipoyl-carrier protein E2]-N6-octanoyl-L-lysine. ATP + Octanoic acid + Lipoyl-carrier protein E2 <=> [Lipoyl-carrier protein E2]-N6-octanoyl-L-lysine + AMP + Diphosphate (R12429, EC 6.3.1.20). Catalysed by lipoate---protein ligase: lplA (ATE40_007660).
- 7,8-Dihydrobiopterin => Tetrahydrobiopterin. Tetrahydrobiopterin + NADP+ <=> 7,8-Dihydrobiopterin + NADPH + H+ (R11765, EC 1.5.1.3). Catalysed by dihydrofolate reductase: folA.
- THF-polyglutamate <=> THF-polyglutamate. ATP + THF-polyglutamate(n) + L-Glutamate <=> ADP + Orthophosphate + THF-polyglutamate(n+1) (R04241, EC 6.3.2.17). Catalysed by dihydrofolate synthase / folylpolyglutamate synthase: ATE40_013855.

The pathway described above: Biosynthesis of cofactors - Serratia surfactantfaciens
KEGG pathway ssur01240
Class: Pathway map

Modules complete in this genome:
- Riboflavin biosynthesis, plants and bacteria, GTP => riboflavin/FMN/FAD (M00125)
- Tetrahydrofolate biosynthesis, GTP => THF (M00126)
- Thiamine biosynthesis, prokaryotes, AIR (+ DXP/tyrosine) => TMP/TPP (M00127)
- Adenine ribonucleotide biosynthesis, IMP => ADP,ATP (M00049)
- Ubiquinone biosynthesis, prokaryotes, chorismate (+ polyprenyl-PP) => ubiquinol (M00117)
- Pantothenate biosynthesis, valine/L-aspartate => pantothenate (M00119)
- Coenzyme A biosynthesis, pantothenate => CoA (M00120)
- Heme biosynthesis, plants and bacteria, glutamate => heme (M00121)
- Biotin biosynthesis, pimeloyl-ACP/CoA => biotin (M00123)
- Pyridoxal phosphate biosynthesis, erythrose-4P => pyridoxal-P (M00124)
- Lipoic acid biosynthesis, plants and bacteria, octanoyl-ACP => dihydrolipoyl-E2/H (M00881)
- Molybdenum cofactor biosynthesis, GTP => molybdenum cofactor (M00880)
